Tryptophan metabolism in Saccharomyces cerevisiae S288C
Subsystem of cerevisiaeMod1 (notblank/Sacaromises-B-and-C), a genome-scale metabolic model of Saccharomyces cerevisiae S288C. It holds 10 reactions and 9 genes.
The model file names no subsystems; reactions are grouped by the subsystem or pathway that their identifiers have in BiGG, VMH, KEGG or MetaCyc, so a group may be only a fragment of its pathway.

reaction | equation | compartment | EC | gene rule | PMID
Acetyl CoA C acetyltransferase  mitochondrial | 2 Acetyl-CoA → Acetoacetyl-CoA + CoA | mitochondria | 2.3.1.9 | ERG10 | -
Aldehyde dehydrogenase  indole 3 acetaldehyde  NAD   mitochondrial | H2O + Indole 3 acetaldehyde + NAD+ → 2 H+ + Indole 3 acetate + NADH | mitochondria | 1.2.1.3 | ALD4 | -
L Tryptophanoxygen 2 3 oxidoreductase  decyclizing | O2 + L-Tryptophan → L Formylkynurenine | cytosol | 1.13.11.11, 1.13.11.52 | BNA2 | -
N Formyl L kynurenine amidohydrolase | L Formylkynurenine + H2O → L Kynurenine + Formate + H+ | cytosol | 3.5.1.9 | BNA3 | -
Kynureninase | L Kynurenine + H2O → L-Alanine + Anthranilate + H+ | cytosol | 3.7.1.3 | BNA5 | -
Kynurenine 3 monooxygenase | L Kynurenine + H+ + NADPH + O2 → H2O + 3 Hydroxy L kynurenine + NADP+ | cytosol | 1.14.13.9 | BNA4 | -
3 Hydroxy L kynurenine hydrolase | H2O + 3 Hydroxy L kynurenine → 3 Hydroxyanthranilate + L-Alanine | cytosol | 3.7.1.3 | BNA5 | -
3 hydroxyanthranilate 3 4 dioxygenase | 3 Hydroxyanthranilate + O2 → 2 Amino 3 carboxymuconate semialdehyde + H+ | cytosol | 1.13.11.6 | BNA1 | -
Quinolinate Synthase  Eukaryotic | 2 Amino 3 carboxymuconate semialdehyde → H2O + H+ + Quinolinate | cytosol | - | - | -
Tryptophan transaminase | 2-Oxoglutarate + L-Tryptophan ⇌ L-Glutamate + Indolepyruvate | cytosol | 2.6.1.27 | ARO8 or ARO9 | -

Genes: BNA1, ERG10, ALD4, BNA3, BNA5, BNA4, BNA2, ARO8, ARO9